Novobiocin biosynthesis - Sphingobium sp. RAC03
KEGG pathway sphr00401
Organism: Sphingobium sp. RAC03 (Prokaryotes > Bacteria > Alphaproteobacteria > Sphingobium)
Projected from a reference pathway through KEGG orthologs, so not all of it need apply to this organism.
Class: Metabolism > Biosynthesis of other secondary metabolites

[Reactions]
* L-Tyrosine <=> 3-(4-Hydroxyphenyl)pyruvate. L-Tyrosine + 2-Oxoglutarate <=> 3-(4-Hydroxyphenyl)pyruvate + L-Glutamate (R00734, EC 2.6.1.1, 2.6.1.9). Catalysed by aspartate aminotransferase: BSY17_784; histidinol-phosphate aminotransferase: BSY17_1953, BSY17_734, hisC (BSY17_1333).
* Prephenate => 3-(4-Hydroxyphenyl)pyruvate. Prephenate + NAD+ <=> 3-(4-Hydroxyphenyl)pyruvate + CO2 + NADH + H+ (R01728, EC 1.3.1.12). Catalysed by cyclohexadieny/prephenate dehydrogenase: BSY17_1335.
